Pathway: 2-Oxocarboxylic acid metabolism - Mannheimia pernigra ZY170218
KEGG pathway mann01210
Organism: Mannheimia pernigra ZY170218 (Prokaryotes > Bacteria > other Gammaproteobacteria > Mannheimia)
Projected from a reference pathway through KEGG orthologs, so not all of it need apply to this organism.
Only part of this genome's gene assignments is listed here.
Class: Pathway map

2-Oxocarboxylic acids, also called 2-oxo acids and alpha-keto acids, are the most elementary set of metabolites that includes pyruvate (2-oxopropanoate), 2-oxobutanoate, oxaloacetate (2-oxosuccinate) and 2-oxoglutarate. This diagram illustrates the architecture of chain extension and modification reaction modules for 2-oxocarboxylic acids. The chain extension module RM001 is a tricarboxylic pathway where acetyl-CoA derived carbon is used to extend the chain length by one. The chain modification modules RM002 (including RM032) and RM033, together with a reductive amination step (RC00006 or RC00036), generate basic and branched-chain amino acids, respectively. The modification module RM030 is used in the biosynthesis of glucosinolates, a class of plant secondary metabolites, for conversion to oxime followed by addition of thio-glucose moiety. Furthermore, the chain extension from 2-oxoadipate to 2-oxosuberate is followed by coenzyme B biosynthesis in methonogenic archaea.

Valine/isoleucine biosynthesis, pyruvate => valine / 2-oxobutanoate => isoleucine (module M00019, complete in this genome)
(1) Pyruvate => (S)-2-Acetolactate. (S)-2-Acetolactate + CO2 <=> 2 Pyruvate (R00226, EC 2.2.1.6). Catalysed by acetolactate synthase I/II/III large subunit: GM695_04435, GM695_07780; acetolactate synthase I/III small subunit: ilvN (GM695_07785); acetolactate synthase II small subunit: ilvM (GM695_04430).
(2) (S)-2-Acetolactate <=> 3-Hydroxy-3-methyl-2-oxobutanoic acid (R05071, EC 1.1.1.86). Catalysed by ketol-acid reductoisomerase: ilvC (GM695_03375).
(3) 3-Hydroxy-3-methyl-2-oxobutanoic acid => (R)-2,3-Dihydroxy-3-methylbutanoate. (R)-2,3-Dihydroxy-3-methylbutanoate + NADP+ <=> 3-Hydroxy-3-methyl-2-oxobutanoic acid + NADPH + H+ (R04440, EC 1.1.1.86). Catalysed by ketol-acid reductoisomerase: ilvC.
* Alternative to steps 2-3: (S)-2-Acetolactate => (R)-2,3-Dihydroxy-3-methylbutanoate. (R)-2,3-Dihydroxy-3-methylbutanoate + NADP+ <=> (S)-2-Acetolactate + NADPH + H+ (R04439, EC 1.1.1.86). Catalysed by ketol-acid reductoisomerase: ilvC.
(4) (R)-2,3-Dihydroxy-3-methylbutanoate => 3-Methyl-2-oxobutanoic acid. (R)-2,3-Dihydroxy-3-methylbutanoate <=> 3-Methyl-2-oxobutanoic acid + H2O (R04441, EC 4.2.1.9). Catalysed by dihydroxy-acid dehydratase: ilvD (GM695_05640).
(5) 3-Methyl-2-oxobutanoic acid <=> L-Valine. L-Valine + 2-Oxoglutarate <=> 3-Methyl-2-oxobutanoic acid + L-Glutamate (R01214, EC 2.6.1.42). Catalysed by branched-chain amino acid aminotransferase: GM695_10255.
(6) New starting compound: 2-Oxobutanoate => (S)-2-Aceto-2-hydroxybutanoate. Pyruvate + 2-Oxobutanoate <=> (S)-2-Aceto-2-hydroxybutanoate + CO2 (R08648, EC 2.2.1.6). Catalysed by acetolactate synthase I/II/III large subunit: GM695_04435, GM695_07780; acetolactate synthase I/III small subunit: ilvN; acetolactate synthase II small subunit: ilvM.
(7) (S)-2-Aceto-2-hydroxybutanoate <=> (R)-3-Hydroxy-3-methyl-2-oxopentanoate (R05069, EC 1.1.1.86). Catalysed by ketol-acid reductoisomerase: ilvC.
(8) (R)-3-Hydroxy-3-methyl-2-oxopentanoate => (R)-2,3-Dihydroxy-3-methylpentanoate. (R)-2,3-Dihydroxy-3-methylpentanoate + NADP+ <=> (R)-3-Hydroxy-3-methyl-2-oxopentanoate + NADPH + H+ (R05068, EC 1.1.1.86). Catalysed by ketol-acid reductoisomerase: ilvC.
(9) (R)-2,3-Dihydroxy-3-methylpentanoate => (S)-3-Methyl-2-oxopentanoic acid. (R)-2,3-Dihydroxy-3-methylpentanoate <=> (S)-3-Methyl-2-oxopentanoic acid + H2O (R05070, EC 4.2.1.9). Catalysed by dihydroxy-acid dehydratase: ilvD.
(10) (S)-3-Methyl-2-oxopentanoic acid <=> L-Isoleucine. L-Isoleucine + 2-Oxoglutarate <=> (S)-3-Methyl-2-oxopentanoic acid + L-Glutamate (R02199, EC 2.6.1.42). Catalysed by branched-chain amino acid aminotransferase: GM695_10255.

Citrate cycle, first carbon oxidation, oxaloacetate => 2-oxoglutarate (module M00010, complete in this genome)
(1) Oxaloacetate + Acetyl-CoA => Citrate. Citrate + CoA <=> Acetyl-CoA + H2O + Oxaloacetate (R00351, EC 2.3.3.1). Catalysed by citrate synthase: GM695_07700.
(2) Citrate => Isocitrate. Citrate <=> cis-Aconitate + H2O (R01325, EC 4.2.1.3). Catalysed by aconitate hydratase 2 / 2-methylisocitrate dehydratase: acnB (GM695_07710). Then: Isocitrate <=> cis-Aconitate + H2O (R01900, EC 4.2.1.3). Catalysed by aconitate hydratase 2 / 2-methylisocitrate dehydratase: acnB. Alternatively: Citrate <=> Isocitrate (R01324, EC 4.2.1.3). Catalysed by aconitate hydratase 2 / 2-methylisocitrate dehydratase: acnB.
(3) Isocitrate => 2-Oxoglutarate. Isocitrate + NADP+ <=> Oxalosuccinate + NADPH + H+ (R01899, EC 1.1.1.42). Catalysed by isocitrate dehydrogenase: GM695_07705. Then: Oxalosuccinate <=> 2-Oxoglutarate + CO2 (R00268, EC 1.1.1.42). Catalysed by isocitrate dehydrogenase: GM695_07705. Alternatively: Isocitrate + NADP+ <=> 2-Oxoglutarate + CO2 + NADPH + H+ (R00267, EC 1.1.1.42). Catalysed by isocitrate dehydrogenase: GM695_07705.

Ornithine biosynthesis, glutamate => ornithine (module M00028, complete in this genome)
(1) L-Glutamate => N-Acetyl-L-glutamate. Acetyl-CoA + L-Glutamate <=> CoA + N-Acetyl-L-glutamate (R00259, EC 2.3.1.1). Catalysed by amino-acid N-acetyltransferase: GM695_07790.
(2) N-Acetyl-L-glutamate => N-Acetyl-L-glutamate 5-phosphate. ATP + N-Acetyl-L-glutamate <=> ADP + N-Acetyl-L-glutamate 5-phosphate (R02649, EC 2.7.2.8). Catalysed by acetylglutamate kinase: argB (GM695_10125).
(3) N-Acetyl-L-glutamate 5-phosphate => N-Acetyl-L-glutamate 5-semialdehyde. N-Acetyl-L-glutamate 5-semialdehyde + Orthophosphate + NADP+ <=> N-Acetyl-L-glutamate 5-phosphate + NADPH + H+ (R03443, EC 1.2.1.38). Catalysed by N-acetyl-gamma-glutamyl-phosphate reductase: argC (GM695_10130).
(4) N-Acetyl-L-glutamate 5-semialdehyde => N-Acetylornithine. N-Acetylornithine + 2-Oxoglutarate <=> N-Acetyl-L-glutamate 5-semialdehyde + L-Glutamate (R02283, EC 2.6.1.11). Catalysed by acetylornithine/N-succinyldiaminopimelate aminotransferase: GM695_10120.
(5) N-Acetylornithine => L-Ornithine. N-Acetylornithine + H2O <=> Acetate + L-Ornithine (R00669, EC 3.5.1.16). Catalysed by acetylornithine deacetylase: argE (GM695_00220).

Leucine biosynthesis, 2-oxoisovalerate => 2-oxoisocaproate (module M00432, complete in this genome)
(1) 3-Methyl-2-oxobutanoic acid + Acetyl-CoA => alpha-Isopropylmalate. alpha-Isopropylmalate + CoA <=> Acetyl-CoA + 3-Methyl-2-oxobutanoic acid + H2O (R01213, EC 2.3.3.13). Catalysed by 2-isopropylmalate synthase: leuA (GM695_05760).
(2) alpha-Isopropylmalate => (2R,3S)-3-Isopropylmalate. alpha-Isopropylmalate <=> 2-Isopropylmaleate + H2O (R03968, EC 4.2.1.33). Catalysed by 3-isopropylmalate/(R)-2-methylmalate dehydratase large subunit: leuC (GM695_09940); 3-isopropylmalate/(R)-2-methylmalate dehydratase small subunit: leuD (GM695_09945). Then: (2R,3S)-3-Isopropylmalate <=> 2-Isopropylmaleate + H2O (R04001, EC 4.2.1.33). Catalysed by 3-isopropylmalate/(R)-2-methylmalate dehydratase large subunit: leuC; 3-isopropylmalate/(R)-2-methylmalate dehydratase small subunit: leuD.
(3) (2R,3S)-3-Isopropylmalate => 4-Methyl-2-oxopentanoate. (2R,3S)-3-Isopropylmalate + NAD+ <=> (2S)-2-Isopropyl-3-oxosuccinate + NADH + H+ (R04426, EC 1.1.1.85). Catalysed by 3-isopropylmalate dehydrogenase: leuB (GM695_06735). Then: 4-Methyl-2-oxopentanoate + CO2 <=> (2S)-2-Isopropyl-3-oxosuccinate (R01652). Non-enzymatic.

Ectoine biosynthesis, aspartate => ectoine (module M00033, partly present)
(1) L-Aspartate => 4-Phospho-L-aspartate. ATP + L-Aspartate <=> ADP + 4-Phospho-L-aspartate (R00480, EC 2.7.2.4). Catalysed by aspartate kinase: lysC (GM695_07085).
(2) 4-Phospho-L-aspartate => L-Aspartate 4-semialdehyde. L-Aspartate 4-semialdehyde + Orthophosphate + NADP+ <=> 4-Phospho-L-aspartate + NADPH + H+ (R02291, EC 1.2.1.11). Catalysed by aspartate-semialdehyde dehydrogenase: asd (GM695_05090).
(3) L-Aspartate 4-semialdehyde => L-2,4-Diaminobutanoate. L-Glutamate + L-Aspartate 4-semialdehyde <=> 2-Oxoglutarate + L-2,4-Diaminobutanoate (R06977, EC 2.6.1.76). Catalysed by diaminobutyrate-2-oxoglutarate transaminase: GM695_00910.
(4) L-2,4-Diaminobutanoate => N(gamma)-Acetyldiaminobutyrate. Reaction R06978.
(5) N(gamma)-Acetyldiaminobutyrate => Ectoine. Reaction R06979.

Isoleucine biosynthesis, pyruvate => 2-oxobutanoate (module M00535, partly present)
(1) Pyruvate => (R)-2-Methylmalate. Reaction R07399.
(2) (R)-2-Methylmalate => 2-Methylmaleate. (R)-2-Methylmalate <=> 2-Methylmaleate + H2O (R03896, EC 4.2.1.35). Catalysed by 3-isopropylmalate/(R)-2-methylmalate dehydratase large subunit: leuC; 3-isopropylmalate/(R)-2-methylmalate dehydratase small subunit: leuD.
(3) 2-Methylmaleate => D-erythro-3-Methylmalate. 2-Methylmaleate + H2O <=> D-erythro-3-Methylmalate (R03898, EC 4.2.1.35). Catalysed by 3-isopropylmalate/(R)-2-methylmalate dehydratase large subunit: leuC; 3-isopropylmalate/(R)-2-methylmalate dehydratase small subunit: leuD.
(4) D-erythro-3-Methylmalate => 2-Oxobutanoate. 2-Oxobutanoate + CO2 + NADH + H+ <=> D-erythro-3-Methylmalate + NAD+ (R00994, EC 1.1.1.85). Catalysed by 3-isopropylmalate dehydrogenase: leuB.

Further reactions
* 2-Oxoglutarate <=> L-Glutamate. L-Alanine + 2-Oxoglutarate <=> Pyruvate + L-Glutamate (R00258, EC 2.6.1.2). Catalysed by alanine-synthesizing transaminase: GM695_10200.
* Links 2-Oxoglutarate + L-Phenylalanine and L-Glutamate + Phenylpyruvate. L-Phenylalanine + 2-Oxoglutarate <=> Phenylpyruvate + L-Glutamate (R00694, EC 2.6.1.1). Catalysed by aspartate aminotransferase: GM695_07000.
* Links 2-Oxoglutarate + L-Tyrosine and L-Glutamate + 3-(4-Hydroxyphenyl)pyruvate. L-Tyrosine + 2-Oxoglutarate <=> 3-(4-Hydroxyphenyl)pyruvate + L-Glutamate (R00734, EC 2.6.1.1). Catalysed by aspartate aminotransferase: GM695_07000.
* 2-Oxoglutarate => Succinyl-CoA. 2-Oxoglutarate + CoA + NAD+ <=> Succinyl-CoA + CO2 + NADH + H+ (R08549, EC 1.2.1.105). Catalysed by 2-oxoglutarate dehydrogenase E1 component: sucA (GM695_06630); dihydrolipoyl dehydrogenase: lpdA (GM695_09835); 2-oxoglutarate dehydrogenase E2 component (dihydrolipoamide succinyltransferase): odhB (GM695_06625).
* 2-Oxoadipate => Glutaryl-CoA. 2-Oxoadipate + CoA + NAD+ <=> Glutaryl-CoA + CO2 + NADH + H+ (R01933, EC 1.2.1.-). Catalysed by dihydrolipoyl dehydrogenase: lpdA; 2-oxoglutarate dehydrogenase E2 component (dihydrolipoamide succinyltransferase): odhB.
* Pyruvate => Acetyl-CoA. Pyruvate + CoA + NAD+ <=> Acetyl-CoA + CO2 + NADH + H+ (R00209, EC 1.2.1.104). Catalysed by pyruvate dehydrogenase E1 component: aceE (GM695_09845); dihydrolipoyl dehydrogenase: lpdA; pyruvate dehydrogenase E2 component (dihydrolipoyllysine-residue acetyltransferase): aceF (GM695_09840).
* 3-Methyl-2-oxobutanoic acid => 2-Methylpropanoyl-CoA. 3-Methyl-2-oxobutanoic acid + CoA + NAD+ <=> 2-Methylpropanoyl-CoA + CO2 + NADH + H+ (R01210, EC 1.2.1.25). Catalysed by dihydrolipoyl dehydrogenase: lpdA.
* 2-Oxobutanoate <=> (S)-2-Aminobutanoate. (S)-2-Aminobutanoate + 2-Oxoglutarate <=> 2-Oxobutanoate + L-Glutamate (R10991, EC 2.6.1.42). Catalysed by branched-chain amino acid aminotransferase: GM695_10255.
* (S)-3-Methyl-2-oxopentanoic acid => (S)-2-Methylbutanoyl-CoA. (S)-3-Methyl-2-oxopentanoic acid + CoA + NAD+ <=> (S)-2-Methylbutanoyl-CoA + CO2 + NADH + H+ (R03171, EC 1.2.1.25). Catalysed by dihydrolipoyl dehydrogenase: lpdA.
* Oxaloacetate <=> L-Aspartate. L-Aspartate + 2-Oxoglutarate <=> Oxaloacetate + L-Glutamate (R00355, EC 2.6.1.1). Catalysed by aspartate aminotransferase: GM695_07000.
* alpha-Isopropylmalate => (2R,3S)-3-Isopropylmalate. (2R,3S)-3-Isopropylmalate <=> alpha-Isopropylmalate (R10170, EC 4.2.1.33). Catalysed by 3-isopropylmalate/(R)-2-methylmalate dehydratase large subunit: leuC; 3-isopropylmalate/(R)-2-methylmalate dehydratase small subunit: leuD.
* (2R,3S)-3-Isopropylmalate => 4-Methyl-2-oxopentanoate. (2R,3S)-3-Isopropylmalate + NAD+ <=> 4-Methyl-2-oxopentanoate + CO2 + NADH + H+ (R10052, EC 1.1.1.85). Catalysed by 3-isopropylmalate dehydrogenase: leuB.
* 4-Methyl-2-oxopentanoate <=> L-Leucine. L-Leucine + 2-Oxoglutarate <=> 4-Methyl-2-oxopentanoate + L-Glutamate (R01090, EC 2.6.1.42). Catalysed by branched-chain amino acid aminotransferase: GM695_10255.
* 4-Methyl-2-oxopentanoate => 3-Methylbutanoyl-CoA. 4-Methyl-2-oxopentanoate + CoA + NAD+ <=> 3-Methylbutanoyl-CoA + CO2 + NADH + H+ (R01651, EC 1.2.1.25). Catalysed by dihydrolipoyl dehydrogenase: lpdA.
* 2-(2'-Methylthio)ethylmalic acid <=> 3-(2'-Methylthio)ethylmalic acid (R08620, EC 4.2.1.170). Catalysed by 3-isopropylmalate/(R)-2-methylmalate dehydratase large subunit: leuC.
* Links 2-Oxo-5-methylthiopentanoic acid and Homomethionine. 2-Oxo-5-methylthiopentanoic acid + L-Amino acid <=> Homomethionine + 2-Oxo acid (R08622, EC 2.6.1.-). Catalysed by branched-chain amino acid aminotransferase: GM695_10255.
* 2-(3'-Methylthio)propylmalic acid <=> 3-(3'-Methylthio)propylmalic acid (R08624, EC 4.2.1.170). Catalysed by 3-isopropylmalate/(R)-2-methylmalate dehydratase large subunit: leuC.
* Links 2-Oxo-6-methylthiohexanoic acid and Dihomomethionine. 2-Oxo-6-methylthiohexanoic acid + L-Amino acid <=> Dihomomethionine + 2-Oxo acid (R08626, EC 2.6.1.-). Catalysed by branched-chain amino acid aminotransferase: GM695_10255.
* 2-(4'-Methylthio)butylmalic acid <=> 3-(4'-Methylthio)butylmalic acid (R08628, EC 4.2.1.170). Catalysed by 3-isopropylmalate/(R)-2-methylmalate dehydratase large subunit: leuC.
* 2-(5'-Methylthio)pentylmalic acid <=> 3-(5'-Methylthio)pentylmalic acid (R08634, EC 4.2.1.170). Catalysed by 3-isopropylmalate/(R)-2-methylmalate dehydratase large subunit: leuC.
* 2-(6'-Methylthio)hexylmalic acid <=> 3-(6'-Methylthio)hexylmalic acid (R08641, EC 4.2.1.170). Catalysed by 3-isopropylmalate/(R)-2-methylmalate dehydratase large subunit: leuC.
* 2-(7'-Methylthio)heptylmalic acid <=> 3-(7'-Methylthio)heptylmalic acid (R08645, EC 4.2.1.170). Catalysed by 3-isopropylmalate/(R)-2-methylmalate dehydratase large subunit: leuC.

Modules complete in this genome
* Valine/isoleucine biosynthesis, pyruvate => valine / 2-oxobutanoate => isoleucine (M00019)
* Ornithine biosynthesis, glutamate => ornithine (M00028)
* Citrate cycle, first carbon oxidation, oxaloacetate => 2-oxoglutarate (M00010)
* Citrate cycle, second carbon oxidation, 2-oxoglutarate => oxaloacetate (M00011)
* Leucine biosynthesis, 2-oxoisovalerate => 2-oxoisocaproate (M00432)
* Pyruvate oxidation, pyruvate => acetyl-CoA (M00307)

Related pathways
* Citrate cycle (TCA cycle); Arginine biosynthesis; Alanine, aspartate and glutamate metabolism; Glycine, serine and threonine metabolism; Cysteine and methionine metabolism; Valine, leucine and isoleucine biosynthesis; Lysine biosynthesis; Lysine degradation; Pyruvate metabolism; Propanoate metabolism; Methane metabolism
